Arginine and proline metabolism in Bacteroides fragilis YCH46
Subsystem of AGORA2 Bacteroides fragilis YCH46, a genome-scale metabolic model of Bacteroides fragilis YCH46, version 2.01. It holds 22 reactions and 19 genes.

- 5-Deoxyadenosine + H2O => 5-deoxyribose + Adenine in the cytosol. 5-deoxyadenosine nuclosidase, no gene assigned.
- N(2)-acetyl-L-ornithine + Carbamoyl phosphate => N-Acetyl-L-citrulline + phosphate in the cytosol. N-acetylornithine carbamoyltransferase (EC 2.1.3.9), encoded by 295405.11.peg.511.
- N(2)-acetyl-L-ornithine + 2-Oxoglutarate <=> 2-acetamido-5-oxopentanoate + L-glutamate in the cytosol. acetylornithine transaminase (EC 2.6.1.11), encoded by 295405.11.548_7.peg.
- ATP + L-glutamate => ADP + L-Glutamate 5-phosphate in the cytosol. glutamate 5-kinase (EC 2.7.2.11), encoded by 295405.11.515.peg.
- L-Glutamate 5-phosphate + H+ + NADPH <=> L-Glutamate 5-semialdehyde + NADP+ + phosphate in the cytosol. Glutamate-5-semialdehyde dehydrogenase, reversible (EC 1.2.1.41), encoded by 6666666.58861.peg.552.
- N(2)-acetyl-L-ornithine + L-glutamate <=> N-acetyl-L-glutamate(2-) + Ornithine in the cytosol. ornithine transacetylase (EC 2.3.1.35), encoded by 295405.11.394_17.peg.
- N-acetyl-L-glutamate(2-) + ATP => N-acetyl-L-gamma-glutamyl phosphate(3-) + ADP in the cytosol. acetylglutamate kinase (EC 2.7.2.8), encoded by 6666666.58861.peg.298.
- Ornithine + Succinate => H2O + N2-Succinyl-L-ornithine in the cytosol. putative succinylornthine synthesis (hypothetical reaction), no gene assigned.
- S-Adenosyl-L-methionine + H+ <=> S-Adenosylmethioninamine + CO2 in the cytosol. Adenosylmethionine Decarboxylase (EC 4.1.1.50), no gene assigned.
- L-arginine + H+ => agmatinium(2+) + CO2 in the cytosol. arginine decarboxylase (EC 4.1.1.19), encoded by 6666666.58861.peg.297.
- agmatinium(2+) + H2O => N-Carbamoylputrescine + Ammonium in the cytosol. Agmantine deiminase (EC 3.5.3.12), encoded by 6666666.58861.peg.2460.
- H2O + 2 H+ + N-Carbamoylputrescine => CO2 + Ammonium + Putrescine in the cytosol. N-Carbamoylputrescine amidase (EC 3.5.1.53), encoded by 6666666.58861.peg.2459.
- 2-Oxoglutarate + erythro-4-hydroxy-L-glutamate(1-) => 4-hydroxy-2-oxoglutarate(2-) + L-glutamate in the cytosol. L-Erythro-4-Hydroxyglutamate:2-Oxoglutarate Aminotransferase (EC 2.6.1.1), encoded by 6666666.58861.peg.2124 or 6666666.58861.peg.4542 or 6666666.58861.peg.654 or 6666666.58861.peg.4077 or 6666666.58861.peg.1650.
- 4-hydroxy-2-oxoglutarate(2-) <=> glyoxylate + Pyruvate in the cytosol. 2-dehydro-3-deoxy-phosphogluconate aldolase (EC 4.1.2.14), encoded by 6666666.58861.peg.2782 and 6666666.58861.peg.2782.
- 5-Methylthioadenosine + H2O => 5-Methylthio-D-ribose + Adenine in the cytosol. methylthioadenosine nucleosidase (EC 3.2.2.16), encoded by 6666666.58861.peg.3716 and 6666666.58861.peg.3716.
- NADP+ + L-proline <=> 1-Pyrroline-5-carboxylate + 2 H+ + NADPH in the cytosol. L-ProlineNADP+ 5-oxidoreductase (EC 1.5.1.2), encoded by 6666666.58861.peg.586.
- NAD+ + L-proline => 1-Pyrroline-5-carboxylate + 2 H+ + NADH in the cytosol. L-ProlineNAD+ 5-Oxidoreductase (EC 1.5.1.2, 1.5.99.8), encoded by 6666666.58861.peg.586.
- FAD + L-proline => 1-Pyrroline-5-carboxylate + FADH2 + H+ in the cytosol. Proline Dehydrogenase (EC 1.5.-.-, 1.5.99.8), encoded by 6666666.58861.peg.3920.
- trans-4-hydroxy-L-proline + FAD <=> L-1-Pyrroline-3-hydroxy-5-carboxylate + FADH2 + H+ in the cytosol. Proline dehydrogenase (trans-4-Hydroxy-L-proline) (EC 1.5.99.8), encoded by 6666666.58861.peg.3920.
- Acetyl-CoA + Spermidine => N(1)-acetylspermidinium(2+) + CoA + H+ in the cytosol. Spermidine acetyltransferase (EC 2.3.1.57), encoded by 6666666.58861.peg.2122.
- Acetyl-CoA + Spermidine => CoA + H+ + N(8)-acetylspermidinium(2+) in the cytosol. Spermidine acetyltransferase (N8) (EC 2.3.1.57, 2.6.1.29), encoded by 6666666.58861.peg.2122.
- H2O + N-succinyl-L-citrulline => L-citrulline + H+ + Succinate in the cytosol. N-succinyl-L-citrulline desuccinylase (spontaneous), no gene assigned.